Histidine metabolism in an organism or community that the file does not name
Subsystem of P_melaninogenica (behzadk/ParaGEM), a genome-scale metabolic model of an organism or community that the file does not name. It holds 5 reactions and 4 genes.
The model file names no subsystems; reactions are grouped by the subsystem or pathway that their identifiers have in BiGG, VMH, KEGG or MetaCyc, so a group may be only a fragment of its pathway.

reaction | equation | compartment | EC | gene rule | PMID
Histidase r | L-Histidine → Ammonium + Urocanate | cytosol | 4.3.1.3 | ADK96896_1 | -
Urocanase | H2O + Urocanate → 4-Imidazolone-5-propanoate | cytosol | 4.2.1.49 | ADK96574_1 | -
Imidazolonepropionase | H2O + 4-Imidazolone-5-propanoate → H+ + N-Formimidoyl-L-glutamate | cytosol | 3.5.2.7 | ADK96718_1 | -
N-Formyl-L-glutamate amidohydrolase | H2O + N-Formyl-L-glutamate → Formate + L-Glutamate + 2 H+ | cytosol | 3.5.1.68 | - | -
Phosphoribosylpyrophosphate synthetase | ATP + Alpha-D-Ribose 5-phosphate ⇌ AMP + H+ + 5-Phospho-alpha-D-ribose 1-diphosphate | cytosol | 2.7.6.1 | ADK97038_1 | -